O-Antigen nucleotide sugar biosynthesis - Streptococcus intermedius C270
KEGG pathway siu00541
Organism: Streptococcus intermedius C270 (Prokaryotes > Bacteria > Bacilli > Streptococcus)
Projected from a reference pathway through KEGG orthologs, so not all of it need apply to this organism.
Class: Metabolism > Glycan biosynthesis and metabolism

dTDP-L-Rha biosynthesis, Glc-1P => dTDP-L-Rha (module M00793, complete in this genome):
1) D-Glucose 1-phosphate => dTDP-glucose. dTTP + D-Glucose 1-phosphate <=> Diphosphate + dTDP-glucose (R02328, EC 2.7.7.24). Catalysed by glucose-1-phosphate thymidylyltransferase: rmlA (SII_0957).
2) dTDP-glucose => dTDP-4-oxo-6-deoxy-D-glucose. dTDP-glucose <=> dTDP-4-oxo-6-deoxy-D-glucose + H2O (R06513, EC 4.2.1.46). Catalysed by dTDP-glucose 4,6-dehydratase: cpsN (SII_0955).
3) dTDP-4-oxo-6-deoxy-D-glucose <=> dTDP-4-dehydro-beta-L-rhamnose (R06514, EC 5.1.3.13). Catalysed by dTDP-4-dehydrorhamnose 3,5-epimerase: cpsM (SII_0956).
4) dTDP-4-dehydro-beta-L-rhamnose => dTDP-L-rhamnose. dTDP-L-rhamnose + NADP+ <=> dTDP-4-dehydro-beta-L-rhamnose + NADPH + H+ (R02777, EC 1.1.1.133). Catalysed by dTDP-4-dehydrorhamnose reductase: rmlD (SII_0975).

Further reactions:
* N-Acetylneuraminate => N-Acetyl-D-mannosamine. N-Acetylneuraminate <=> N-Acetyl-D-mannosamine + Pyruvate (R01811, EC 4.1.3.3). Catalysed by N-acetylneuraminate lyase: SII_0096.
* D-Glucose 1-phosphate <=> UDP-glucose. UTP + D-Glucose 1-phosphate <=> Diphosphate + UDP-glucose (R00289, EC 2.7.7.9). Catalysed by UTP--glucose-1-phosphate uridylyltransferase: galU (SII_1683).
* N-Acetyl-alpha-D-glucosamine 1-phosphate => UDP-N-acetyl-alpha-D-glucosamine. UTP + N-Acetyl-alpha-D-glucosamine 1-phosphate <=> Diphosphate + UDP-N-acetyl-alpha-D-glucosamine (R00416, EC 2.7.7.23). Catalysed by bifunctional UDP-N-acetylglucosamine pyrophosphorylase / glucosamine-1-phosphate N-acetyltransferase: glmU (SII_1200).

Modules complete in this genome:
* dTDP-L-Rha biosynthesis, Glc-1P => dTDP-L-Rha (M00793)
